# Purine metabolism - Helicobacter pylori oki102
KEGG pathway hpyb00230
Organism: Helicobacter pylori oki102 (Prokaryotes > Bacteria > Campylobacterota > Helicobacter)
Derived from the reference map by orthology, which does not show that the pathway is active here.
Class: Metabolism > Nucleotide metabolism

Guanine ribonucleotide biosynthesis, IMP => GDP,GTP (module M00050, complete in this genome):
(1) IMP => Xanthosine 5'-phosphate. IMP + NAD+ + H2O <=> Xanthosine 5'-phosphate + NADH + H+ (R01130, EC 1.1.1.205). Catalysed by IMP dehydrogenase: HPOKI102_02885.
(2) Xanthosine 5'-phosphate => GMP. ATP + Xanthosine 5'-phosphate + Ammonia <=> AMP + Diphosphate + GMP (R01230, EC 6.3.5.2). Catalysed by GMP synthase (glutamine-hydrolysing): HPOKI102_05485. Alternatively: ATP + Xanthosine 5'-phosphate + L-Glutamine + H2O <=> AMP + Diphosphate + GMP + L-Glutamate (R01231, EC 6.3.5.2). Catalysed by GMP synthase (glutamine-hydrolysing): HPOKI102_05485.
(3) GMP <=> GDP. ATP + GMP <=> ADP + GDP (R00332, EC 2.7.4.8). Catalysed by guanylate kinase: HPOKI102_01910.
(4) GDP <=> GTP. ATP + GDP <=> ADP + GTP (R00330, EC 2.7.4.6). Catalysed by nucleoside-diphosphate kinase: ndk (HPOKI102_01285).

Adenine ribonucleotide biosynthesis, IMP => ADP,ATP (module M00049, complete in this genome):
(1) IMP => N6-(1,2-Dicarboxyethyl)-AMP. GTP + IMP + L-Aspartate <=> GDP + Orthophosphate + N6-(1,2-Dicarboxyethyl)-AMP (R01135, EC 6.3.4.4). Catalysed by adenylosuccinate synthase: HPOKI102_01580.
(2) N6-(1,2-Dicarboxyethyl)-AMP => AMP. N6-(1,2-Dicarboxyethyl)-AMP <=> Fumarate + AMP (R01083, EC 4.3.2.2). Catalysed by adenylosuccinate lyase: HPOKI102_05850.
(3) AMP <=> ADP. ATP + AMP <=> 2 ADP (R00127, EC 2.7.4.3). Catalysed by adenylate kinase: HPOKI102_03930.
(4) ADP <=> ATP. ATP + NDP <=> ADP + Nucleoside triphosphate (R00331, EC 2.7.4.6). Catalysed by nucleoside-diphosphate kinase: ndk.

Deoxyribonucleotide biosynthesis, ADP/GDP/CDP/UDP => dATP/dGTP/dCTP/dUTP (module M00053, complete in this genome):
(1) ADP => dADP. dADP + Thioredoxin disulfide + H2O <=> Thioredoxin + ADP (R02017, EC 1.17.4.1). Catalysed by ribonucleoside-diphosphate reductase alpha chain: HPOKI102_03620; ribonucleoside-diphosphate reductase beta chain: HPOKI102_05715.
(2) dADP <=> dATP. ATP + dADP <=> ADP + dATP (R01137, EC 2.7.4.6). Catalysed by nucleoside-diphosphate kinase: ndk.
(3) New starting compound: GDP => dGDP. dGDP + Thioredoxin disulfide + H2O <=> GDP + Thioredoxin (R02019, EC 1.17.4.1). Catalysed by ribonucleoside-diphosphate reductase alpha chain: HPOKI102_03620; ribonucleoside-diphosphate reductase beta chain: HPOKI102_05715.
(4) dGDP <=> dGTP. ATP + dGDP <=> ADP + dGTP (R01857, EC 2.7.4.6). Catalysed by nucleoside-diphosphate kinase: ndk.
(5) New starting compound: CDP => dCDP. dCDP + Thioredoxin disulfide + H2O <=> Thioredoxin + CDP (R02024, EC 1.17.4.1). Catalysed by ribonucleoside-diphosphate reductase alpha chain: HPOKI102_03620; ribonucleoside-diphosphate reductase beta chain: HPOKI102_05715.
(6) dCDP => dCTP. ATP + dCDP <=> ADP + dCTP (R02326, EC 2.7.4.6). Catalysed by nucleoside-diphosphate kinase: ndk.
(7) New starting compound: UDP => dUDP. dUDP + Thioredoxin disulfide + H2O <=> Thioredoxin + UDP (R02018, EC 1.17.4.1). Catalysed by ribonucleoside-diphosphate reductase alpha chain: HPOKI102_03620; ribonucleoside-diphosphate reductase beta chain: HPOKI102_05715.
(8) dUDP => dUTP. ATP + dUDP <=> ADP + dUTP (R02331, EC 2.7.4.6). Catalysed by nucleoside-diphosphate kinase: ndk.

Guanine ribonucleotide degradation, GMP => Urate (module M00959, partly present):
(1) GMP => Guanosine. GMP + H2O <=> Guanosine + Orthophosphate (R01227, EC 3.1.3.5). Catalysed by 5'/3'-nucleotidase: HPOKI102_04860.
(2) Guanosine <=> Guanine. Guanosine + Orthophosphate <=> Guanine + alpha-D-Ribose 1-phosphate (R02147, EC 2.4.2.1). Catalysed by purine-nucleoside phosphorylase: deoD (HPOKI102_06220).
(3) Guanine => Xanthine. Reaction R01676. No gene is listed for this step.
(4) Xanthine => Urate. Reaction R02103 or R02107. No gene is listed for this step.

Further reactions:
- 5-Phosphoribosylamine => 5'-Phosphoribosylglycinamide. ATP + 5-Phosphoribosylamine + Glycine <=> ADP + Orthophosphate + 5'-Phosphoribosylglycinamide (R04144, EC 6.3.4.13). Catalysed by phosphoribosylamine---glycine ligase: HPOKI102_06450.
- 1-(5'-Phosphoribosyl)-5-amino-4-(N-succinocarboxamide)-imidazole <=> 1-(5'-Phosphoribosyl)-5-amino-4-imidazolecarboxamide. 1-(5'-Phosphoribosyl)-5-amino-4-(N-succinocarboxamide)-imidazole <=> Fumarate + 1-(5'-Phosphoribosyl)-5-amino-4-imidazolecarboxamide (R04559, EC 4.3.2.2). Catalysed by adenylosuccinate lyase: HPOKI102_05850.
- IMP => Inosine. IMP + H2O <=> Inosine + Orthophosphate (R01126, EC 3.1.3.5). Catalysed by 5'/3'-nucleotidase: HPOKI102_04860.
- AMP => Adenosine. AMP + H2O <=> Adenosine + Orthophosphate (R00183, EC 3.1.3.5). Catalysed by 5'/3'-nucleotidase: HPOKI102_04860.
- Inosine <=> Hypoxanthine. Inosine + Orthophosphate <=> Hypoxanthine + alpha-D-Ribose 1-phosphate (R01863, EC 2.4.2.1). Catalysed by purine-nucleoside phosphorylase: deoD.
- D-Ribose 5-phosphate => 5-Phospho-alpha-D-ribose 1-diphosphate. ATP + D-Ribose 5-phosphate <=> AMP + 5-Phospho-alpha-D-ribose 1-diphosphate (R01049, EC 2.7.6.1). Catalysed by ribose-phosphate pyrophosphokinase: HPOKI102_03345.
- 1-(5'-Phosphoribosyl)-5-amino-4-imidazolecarboxamide <=> 5-Amino-4-imidazolecarboxyamide. 1-(5'-Phosphoribosyl)-5-amino-4-imidazolecarboxamide + Diphosphate <=> 5-Amino-4-imidazolecarboxyamide + 5-Phospho-alpha-D-ribose 1-diphosphate (R04378, EC 2.4.2.7). Catalysed by adenine phosphoribosyltransferase: HPOKI102_04155.
- Adenine <=> Deoxyadenosine. Deoxyadenosine + Orthophosphate <=> Adenine + 2-Deoxy-D-ribose 1-phosphate (R02557, EC 2.4.2.1). Catalysed by purine-nucleoside phosphorylase: deoD.
- dAMP <=> dADP. ATP + dAMP <=> ADP + dADP (R01547, EC 2.7.4.3). Catalysed by adenylate kinase: HPOKI102_03930.
- dAMP <=> Deoxyadenosine. dAMP + H2O <=> Deoxyadenosine + Orthophosphate (R02088, EC 3.1.3.5). Catalysed by 5'/3'-nucleotidase: HPOKI102_04860.
- Deoxyinosine <=> Hypoxanthine. Deoxyinosine + Orthophosphate <=> Hypoxanthine + 2-Deoxy-D-ribose 1-phosphate (R02748, EC 2.4.2.1). Catalysed by purine-nucleoside phosphorylase: deoD.
- AMP <=> Adenine. AMP + Diphosphate <=> Adenine + 5-Phospho-alpha-D-ribose 1-diphosphate (R00190, EC 2.4.2.7). Catalysed by adenine phosphoribosyltransferase: HPOKI102_04155.
- Adenosine <=> Adenine. Adenosine + Orthophosphate <=> Adenine + alpha-D-Ribose 1-phosphate (R01561, EC 2.4.2.1). Catalysed by purine-nucleoside phosphorylase: deoD.
- Xanthine => Xanthosine 5'-phosphate. Xanthosine 5'-phosphate + Diphosphate <=> Xanthine + 5-Phospho-alpha-D-ribose 1-diphosphate (R02142, EC 2.4.2.22). Catalysed by xanthine phosphoribosyltransferase: HPOKI102_03380.
- Xanthosine 5'-phosphate => Xanthosine. Xanthosine 5'-phosphate + H2O <=> Xanthosine + Orthophosphate (R02719, EC 3.1.3.5). Catalysed by 5'/3'-nucleotidase: HPOKI102_04860.
- Xanthosine <=> Xanthine. Xanthosine + Orthophosphate <=> Xanthine + alpha-D-Ribose 1-phosphate (R02297, EC 2.4.2.1). Catalysed by purine-nucleoside phosphorylase: deoD.
- Urea => HCO3- + Ammonia. Urea + 2 H2O <=> HCO3- + 2 Ammonia (R13420, EC 3.5.1.5). Catalysed by urease subunit alpha: HPOKI102_00625; urease subunit gamma/beta: HPOKI102_00630.
- ADP => P1,P4-Bis(5'-adenosyl)tetraphosphate. ADP + ATP <=> Orthophosphate + P1,P4-Bis(5'-adenosyl)tetraphosphate (R00126, EC 2.7.7.53). Catalysed by ATP adenylyltransferase: HPOKI102_03350.
- 3',5'-Cyclic AMP => AMP. 3',5'-Cyclic AMP + H2O <=> AMP (R00191, EC 3.1.4.17). Catalysed by 3',5'-cyclic-nucleotide phosphodiesterase: HPOKI102_02330.
- GMP => IMP. IMP + Ammonia + NADP+ <=> GMP + NADPH + H+ (R01134, EC 1.7.1.7). Catalysed by GMP reductase: HPOKI102_02765.
- Guanine => GMP. GMP + Diphosphate <=> Guanine + 5-Phospho-alpha-D-ribose 1-diphosphate (R01229, EC 2.4.2.22). Catalysed by xanthine phosphoribosyltransferase: HPOKI102_03380.
- dGMP <=> Deoxyguanosine. dGMP + H2O <=> Deoxyguanosine + Orthophosphate (R01968, EC 3.1.3.5). Catalysed by 5'/3'-nucleotidase: HPOKI102_04860.
- dGMP <=> dGDP. ATP + dGMP <=> ADP + dGDP (R02090, EC 2.7.4.8). Catalysed by guanylate kinase: HPOKI102_01910.
- N6-Succino-2-amino-2'-deoxyadenylate => dZMP. N6-Succino-2-amino-2'-deoxyadenylate <=> dZMP + Fumarate (R12851, EC 4.3.2.2). Catalysed by adenylosuccinate lyase: HPOKI102_05850.
- dZMP => dZDP. dZMP + ATP <=> dZDP + ADP (R12852, EC 2.7.4.8). Catalysed by guanylate kinase: HPOKI102_01910.
- dZDP => dZTP. dZDP + ATP <=> dZTP + ADP (R12853, EC 2.7.4.6). Catalysed by nucleoside-diphosphate kinase: ndk.
- Deoxyguanosine <=> Guanine. Deoxyguanosine + Orthophosphate <=> Guanine + 2-Deoxy-D-ribose 1-phosphate (R01969, EC 2.4.2.1). Catalysed by purine-nucleoside phosphorylase: deoD.
- GTP => Guanosine 3'-diphosphate 5'-triphosphate. ATP + GTP <=> AMP + Guanosine 3'-diphosphate 5'-triphosphate (R00429, EC 2.7.6.5). Catalysed by GTP diphosphokinase / guanosine-3',5'-bis(diphosphate) 3'-diphosphatase: HPOKI102_03165.
- Guanosine 3'-diphosphate 5'-triphosphate <=> Guanosine 3',5'-bis(diphosphate). Guanosine 3'-diphosphate 5'-triphosphate + H2O <=> Guanosine 3',5'-bis(diphosphate) + Orthophosphate (R03409, EC 3.6.1.11, 3.6.1.40). Catalysed by exopolyphosphatase / guanosine-5'-triphosphate,3'-diphosphate pyrophosphatase: HPOKI102_01695.
- Guanosine 3',5'-bis(diphosphate) <=> GDP. Guanosine 3',5'-bis(diphosphate) + H2O <=> GDP + Diphosphate (R00336, EC 3.1.7.2). Catalysed by GTP diphosphokinase / guanosine-3',5'-bis(diphosphate) 3'-diphosphatase: HPOKI102_03165.
- 3',5'-Cyclic GMP => GMP. 3',5'-Cyclic GMP + H2O <=> GMP (R01234, EC 3.1.4.17). Catalysed by 3',5'-cyclic-nucleotide phosphodiesterase: HPOKI102_02330.
- IDP <=> ITP. ATP + IDP <=> ADP + ITP (R00722, EC 2.7.4.6). Catalysed by nucleoside-diphosphate kinase: ndk.
- alpha-D-Ribose 1-phosphate <=> D-Ribose 5-phosphate (R01057, EC 5.4.2.2, 5.4.2.7). Catalysed by phosphopentomutase: HPOKI102_06225; phosphomannomutase / phosphoglucomutase: HPOKI102_06760.
- dIDP <=> dITP. ATP + dIDP <=> ADP + dITP (R03530, EC 2.7.4.6). Catalysed by nucleoside-diphosphate kinase: ndk.
- 2',3'-Cyclic AMP => 3'-AMP. 2',3'-Cyclic AMP + H2O <=> 3'-AMP (R03537, EC 3.1.4.16). Catalysed by 2',3'-cyclic-nucleotide 2'-phosphodiesterase / 3'-nucleotidase: HPOKI102_00820.
- 3'-AMP => Adenosine. 3'-AMP + H2O <=> Adenosine + Orthophosphate (R01562, EC 3.1.3.6). Catalysed by 2',3'-cyclic-nucleotide 2'-phosphodiesterase / 3'-nucleotidase: HPOKI102_00820; 5'/3'-nucleotidase: HPOKI102_04860.
- 2',3'-Cyclic GMP => Guanosine 3'-phosphate. 2',3'-Cyclic GMP + H2O <=> Guanosine 3'-phosphate (R05135, EC 3.1.4.16). Catalysed by 2',3'-cyclic-nucleotide 2'-phosphodiesterase / 3'-nucleotidase: HPOKI102_00820.
- Guanosine 3'-phosphate => Guanosine. Guanosine 3'-phosphate + H2O <=> Guanosine + Orthophosphate (R02148, EC 3.1.3.6). Catalysed by 2',3'-cyclic-nucleotide 2'-phosphodiesterase / 3'-nucleotidase: HPOKI102_00820; 5'/3'-nucleotidase: HPOKI102_04860.
- Adenylyl sulfate => P1,P4-Bis(5'-adenosyl)tetraphosphate. Adenylyl sulfate + ATP <=> Sulfate + P1,P4-Bis(5'-adenosyl)tetraphosphate (R01618, EC 2.7.7.53). Catalysed by ATP adenylyltransferase: HPOKI102_03350.

Modules complete in this genome:
- Adenine ribonucleotide biosynthesis, IMP => ADP,ATP (M00049)
- Guanine ribonucleotide biosynthesis, IMP => GDP,GTP (M00050)
- Deoxyribonucleotide biosynthesis, ADP/GDP/CDP/UDP => dATP/dGTP/dCTP/dUTP (M00053)
- PRPP biosynthesis, ribose-5P => PRPP (M00005)
